B_fragilis_NCTC9343 (cumbof/muODE): L-threonine biosynthesis
Organism: an organism or community that the file does not name
3 reactions and 1 gene.

reaction | equation | compartment | EC | gene rule | PMID
rxn01300_c0: ATP:L-homoserine O-phosphotransferase | ATP + L-Homoserine → H+ + ADP + O-Phospho-L-homoserine | cytosol | 2.7.1.39 | - | -
rxn01069_c0: O-phospho-L-homoserine phosphate-lyase (adding water;L-threonine-forming) | H2O + O-Phospho-L-homoserine ⇌ Phosphate + L-Threonine | cytosol | 4.2.3.1 | NC_003228_3_533 | -
rxn03446_c0: O-Phospho-4-hydroxy-L-threonine phospho-lyase (adding water) | H2O + 4-(Phosphonooxy)-threonine ⇌ Phosphate + 4-Hydroxy-L-threonine | cytosol | 4.2.3.1 | NC_003228_3_533 | -